De Novo Triacylglycerol Biosynthesis TG(24:0/14:0/24:0) (SMP0020072, PW020947)

Organism: Homo sapiens
Category: Metabolite Pathway / Metabolic

Steps
1. NADH + Dihydroxyacetone phosphate + Hydrogen Ion => NAD + Glycerol 3-phosphate; enzyme: Glycerol-3-phosphate dehydrogenase [NAD(+)], cytoplasmic (GPD1)
2. Tetracosanoyl-CoA + Glycerol 3-phosphate => Coenzyme A + LPA(24:0/0:0); enzyme: Glycerol-3-phosphate acyltransferase 1, mitochondrial (GPAM)
3. LPA(24:0/0:0) + Tetradecanoyl-CoA => Coenzyme A + PA(24:0/14:0); enzyme: 1-acyl-sn-glycerol-3-phosphate acyltransferase alpha (AGPAT1)
4. Water + PA(24:0/14:0) => DG(24:0/14:0/0:0) + Phosphate; enzyme: Phosphatidate phosphatase LPIN1 (LPIN1)
5. Tetracosanoyl-CoA + DG(24:0/14:0/0:0) => Coenzyme A + TG(24:0/14:0/24:0); enzyme: Diacylglycerol O-acyltransferase 1 (DGAT1)

Linked pathways
Glycolysis via Dihydroxyacetone phosphate

Proteins
Glycerol-3-phosphate acyltransferase 1, mitochondrial (GPAM, Q9HCL2); Glycerol-3-phosphate dehydrogenase [NAD(+)], cytoplasmic (GPD1, P21695); 1-acyl-sn-glycerol-3-phosphate acyltransferase alpha (AGPAT1, Q99943); Diacylglycerol O-acyltransferase 1 (DGAT1, O75907); Phosphatidate phosphatase LPIN1 (LPIN1, Q14693)

Metabolites
Coenzyme A; DG(24:0/14:0/0:0); Dihydroxyacetone phosphate; Glycerol 3-phosphate; Hydrogen Ion; LPA(24:0/0:0); NAD; NADH; PA(24:0/14:0); Phosphate; TG(24:0/14:0/24:0); Tetracosanoyl-CoA; Tetradecanoyl-CoA; Water

Summary
A triglyceride (TG, triacylglycerol, TAG, or triacylglyceride) is an ester derived from glycerol and three fatty acids. Triglycerides are the main constituents of body fat in humans and other animals, as well as vegetable fat. They are also present in the blood to enable the bidirectional transference of adipose fat and blood glucose from the liver, and are a major component of human skin oils. (Wikipedia) De novo biosynthesis of triglycerides is also known as the phosphatidic acid pathway, and it is mainly associated with the liver and adipose tissue. All membrane-localized enzymes are coloured dark green in the image. First, dihydroxyacetone phosphate (or glycerone phosphate) from glycolysis is used by the cytosolic enzyme glycerol-3-phosphate dehydrogenase [NAD(+)] to synthesize sn-glycerol 3-phosphate. Second, the mitochondrial outer membrane enzyme glycerol-3-phosphate acyltransferase esterifies an acyl-group to the sn-1 position of sn-glycerol 3-phosphate to form 1-acyl-sn-glycerol 3-phosphate (lysophosphatidic acid or LPA). The next three steps are localized to the endoplasmic reticulum membrane. The enzyme 1-acyl-sn-glycerol-3-phosphate acyltransferase converts LPA into phosphatidic acid (1,2-diacyl-sn-glycerol 3-phosphate) by esterifying an acyl-group to the sn-2 position of the glycerol backbone. Next, magnesium-dependent phosphatidate phosphatase catalyzes the conversion of phosphatidic acid into diacylglycerol. Last, the enzyme diacylglycerol O-acyltransferase synthesizes triacylglycerol from diacylglycerol and a fatty acyl-CoA.

References
PMID 18238778, PMID 21873652, PMID 16214399, PMID 8944226, PMID 24549054, PMID 7772607, PMID 14702039, PMID 17974005